# Biosynthesis of cofactors - Agrobacterium arsenijevicii
KEGG pathway aars01240
Organism: Agrobacterium arsenijevicii (Prokaryotes > Bacteria > Alphaproteobacteria > Agrobacterium)
Derived from the reference map by orthology, which does not show that the pathway is active here.
Only part of this genome's gene assignments is listed here.
Class: Pathway map

Adenine ribonucleotide biosynthesis, IMP => ADP,ATP (module M00049, complete in this genome)
Step 1: IMP => N6-(1,2-Dicarboxyethyl)-AMP. Reaction R01135.
Step 2: N6-(1,2-Dicarboxyethyl)-AMP => AMP. N6-(1,2-Dicarboxyethyl)-AMP <=> Fumarate + AMP (R01083, EC 4.3.2.2). Catalysed by adenylosuccinate lyase: purB (AB1J11_007665).
Step 3: AMP => ADP. Reaction R00127 or R00333.
Step 4: ADP => ATP. ATP + NDP <=> ADP + Nucleoside triphosphate (R00331, EC 2.7.4.6). Catalysed by nucleoside-diphosphate kinase: ndk (AB1J11_003780).

Heme biosynthesis, plants and bacteria, glutamate => heme (module M00121, partly present)
Step 1: L-Glutamate => L-Glutamyl-tRNA(Glu). tRNA(Glu) + L-Glutamate + ATP <=> L-Glutamyl-tRNA(Glu) + Diphosphate + AMP (R05578, EC 6.1.1.17). Catalysed by glutamyl-tRNA synthetase: gltX (AB1J11_020955).
Step 2: L-Glutamyl-tRNA(Glu) => (S)-4-Amino-5-oxopentanoate. Reaction R04109.
Step 3: (S)-4-Amino-5-oxopentanoate => 5-Aminolevulinate. Reaction R02272.
Step 4: 5-Aminolevulinate => Porphobilinogen. 2 5-Aminolevulinate <=> Porphobilinogen + 2 H2O (R00036, EC 4.2.1.24). Catalysed by porphobilinogen synthase: hemB (AB1J11_003985).
Step 5: Porphobilinogen => Hydroxymethylbilane. 4 Porphobilinogen + H2O <=> Hydroxymethylbilane + 4 Ammonia (R00084, EC 2.5.1.61). Catalysed by hydroxymethylbilane synthase: hemC (AB1J11_011675).
Step 6: Hydroxymethylbilane => Uroporphyrinogen III. Reaction R03165.
Step 7: Uroporphyrinogen III => Coproporphyrinogen III. Uroporphyrinogen III <=> Coproporphyrinogen III + 4 CO2 (R03197, EC 4.1.1.37). Catalysed by uroporphyrinogen decarboxylase: hemE (AB1J11_012580).
Step 8: Coproporphyrinogen III => Protoporphyrinogen IX. Coproporphyrinogen III + Oxygen <=> Protoporphyrinogen IX + 2 CO2 + 2 H2O (R03220, EC 1.3.3.3). Catalysed by coproporphyrinogen III oxidase: hemF (AB1J11_009530). Alternatively: Coproporphyrinogen III + 2 S-Adenosyl-L-methionine <=> Protoporphyrinogen IX + 2 CO2 + 2 L-Methionine + 2 5'-Deoxyadenosine (R06895, EC 1.3.98.3). Catalysed by oxygen-independent coproporphyrinogen III oxidase: hemN (AB1J11_006500).
Step 9: Protoporphyrinogen IX => Protoporphyrin. Reaction R03222 or R09489 or R12605.
Step 10: Protoporphyrin => Heme. Reaction R00310.

Siroheme biosynthesis, glutamyl-tRNA => siroheme (module M00846, partly present)
Step 1: L-Glutamyl-tRNA(Glu) => (S)-4-Amino-5-oxopentanoate. Reaction R04109.
Step 2: (S)-4-Amino-5-oxopentanoate => 5-Aminolevulinate. Reaction R02272.
Step 3: 5-Aminolevulinate => Porphobilinogen. Reaction R00036 (hemB), as in step 4 of module M00121.
Step 4: Porphobilinogen => Hydroxymethylbilane. Reaction R00084 (hemC), as in step 5 of module M00121.
Step 5: Hydroxymethylbilane => Uroporphyrinogen III. Reaction R03165.
Step 6: Uroporphyrinogen III => Precorrin 2. 2 S-Adenosyl-L-methionine + Uroporphyrinogen III <=> 2 S-Adenosyl-L-homocysteine + Precorrin 2 (R03194, EC 2.1.1.107). Catalysed by uroporphyrin-III C-methyltransferase / precorrin-2 dehydrogenase / sirohydrochlorin ferrochelatase: cysG (AB1J11_005205), cysG (AB1J11_024435); uroporphyrin-III C-methyltransferase: cobA (AB1J11_012380).
Step 7: Precorrin 2 => Sirohydrochlorin. Precorrin 2 + NAD+ <=> Sirohydrochlorin + NADH + H+ (R03947, EC 1.3.1.76). Catalysed by uroporphyrin-III C-methyltransferase / precorrin-2 dehydrogenase / sirohydrochlorin ferrochelatase: cysG.
Step 8: Sirohydrochlorin => Siroheme. Siroheme + 2 H+ <=> Fe2+ + Sirohydrochlorin (R02864, EC 4.99.1.4). Catalysed by uroporphyrin-III C-methyltransferase / precorrin-2 dehydrogenase / sirohydrochlorin ferrochelatase: cysG.

Pyrimidine ribonucleotide biosynthesis, UMP => UDP/UTP,CDP/CTP (module M00052, partly present)
Step 1: UMP <=> UDP. ATP + UMP <=> ADP + UDP (R00158, EC 2.7.4.22). Catalysed by uridylate kinase: pyrH (AB1J11_004985).
Step 2: UDP <=> UTP. ATP + UDP <=> ADP + UTP (R00156, EC 2.7.4.6). Catalysed by nucleoside-diphosphate kinase: ndk.
Step 3: UTP => CTP. Reaction R00571 or R00573.
Step 4: CTP <=> CDP. ATP + CDP <=> ADP + CTP (R00570, EC 2.7.4.6). Catalysed by nucleoside-diphosphate kinase: ndk.

Further reactions
* Cobalt-precorrin 4 => Cobalt-precorrin 5A. Cobalt-precorrin 4 + S-Adenosyl-L-methionine <=> Cobalt-precorrin 5A + S-Adenosyl-L-homocysteine (R05810, EC 2.1.1.271). Catalysed by precorrin-4/cobalt-precorrin-4 C11-methyltransferase: cobM (AB1J11_012390).
* Precorrin 4 => Precorrin 5. S-Adenosyl-L-methionine + Precorrin 4 <=> S-Adenosyl-L-homocysteine + Precorrin 5 (R05181, EC 2.1.1.133). Catalysed by precorrin-4/cobalt-precorrin-4 C11-methyltransferase: cobM.
* Hydrogenobyrinate a,c diamide => Cob(II)yrinate a,c diamide. Hydrogenobyrinate a,c diamide + Cobalt ion + ATP + H2O <=> Cob(II)yrinate a,c diamide + Orthophosphate + ADP + H+ (R05227, EC 6.6.1.2). Catalysed by cobaltochelatase CobT: cobT (AB1J11_015450).
* Malonyl-[acp] methyl ester => 3-Ketoglutaryl-[acp] methyl ester. Malonyl-[acp] methyl ester + Malonyl-[acyl-carrier protein] <=> 3-Ketoglutaryl-[acp] methyl ester + CO2 + Acyl-carrier protein (R10115, EC 2.3.1.41). Catalysed by 3-oxoacyl-[acyl-carrier-protein] synthase I: fabB (AB1J11_013305).
* Enoylglutaryl-[acp] methyl ester => Glutaryl-[acp] methyl ester. Enoylglutaryl-[acp] methyl ester + NADPH + H+ <=> Glutaryl-[acp] methyl ester + NADP+ (R10118, EC 1.3.1.10). Catalysed by enoyl-[acyl-carrier protein] reductase I: fabI (AB1J11_001965), fabI (AB1J11_013300).
* Glutaryl-[acp] methyl ester => 3-Ketopimeloyl-[acp] methyl ester. Glutaryl-[acp] methyl ester + Malonyl-[acyl-carrier protein] <=> 3-Ketopimeloyl-[acp] methyl ester + CO2 + Acyl-carrier protein (R10119, EC 2.3.1.41). Catalysed by 3-oxoacyl-[acyl-carrier-protein] synthase I: fabB.
* Enoylpimeloyl-[acp] methyl ester => Pimeloyl-[acyl-carrier protein] methyl ester. Enoylpimeloyl-[acp] methyl ester + NADPH + H+ <=> Pimeloyl-[acyl-carrier protein] methyl ester + NADP+ (R10122, EC 1.3.1.10). Catalysed by enoyl-[acyl-carrier protein] reductase I: fabI.
* GTP => 2,5-Diamino-6-(5-phospho-D-ribosylamino)pyrimidin-4(3H)-one. GTP + 4 H2O <=> Formate + 2,5-Diamino-6-(5-phospho-D-ribosylamino)pyrimidin-4(3H)-one + 2 Orthophosphate (R00425, EC 3.5.4.25). Catalysed by 3,4-dihydroxy 2-butanone 4-phosphate synthase / GTP cyclohydrolase II: ribB (AB1J11_001940).
* D-Ribulose 5-phosphate => L-3,4-Dihydroxybutan-2-one 4-phosphate. D-Ribulose 5-phosphate <=> L-3,4-Dihydroxybutan-2-one 4-phosphate + Formate (R07281, EC 4.1.99.12). Catalysed by 3,4-dihydroxy 2-butanone 4-phosphate synthase / GTP cyclohydrolase II: ribB.
* 5-Amino-6-(1-D-ribitylamino)uracil + L-3,4-Dihydroxybutan-2-one 4-phosphate => 6,7-Dimethyl-8-(D-ribityl)lumazine. 5-Amino-6-(1-D-ribitylamino)uracil + L-3,4-Dihydroxybutan-2-one 4-phosphate <=> 6,7-Dimethyl-8-(D-ribityl)lumazine + 2 H2O + Orthophosphate (R04457, EC 2.5.1.78). Catalysed by 6,7-dimethyl-8-ribityllumazine synthase: ribH (AB1J11_004030).
* 2-Polyprenyl-6-hydroxyphenol => 2-Polyprenyl-6-methoxyphenol. 2-Polyprenyl-6-hydroxyphenol + S-Adenosyl-L-methionine <=> 2-Polyprenyl-6-methoxyphenol + S-Adenosyl-L-homocysteine (R08769, EC 2.1.1.222). Catalysed by 2-polyprenyl-6-hydroxyphenyl methylase / 3-demethylubiquinone-9 3-methyltransferase: ubiG (AB1J11_015990).
* 3-Demethylubiquinol => Ubiquinol. S-Adenosyl-L-methionine + 3-Demethylubiquinol <=> S-Adenosyl-L-homocysteine + Ubiquinol (R12657, EC 2.1.1.64). Catalysed by 2-polyprenyl-6-hydroxyphenyl methylase / 3-demethylubiquinone-9 3-methyltransferase: ubiG.
* Cob(II)yrinate a,c diamide => Adenosyl cobyrinate a,c diamide. 2 ATP + 2 Cob(II)yrinate a,c diamide + [Reduced NADPH---hemoprotein reductase] <=> 2 Triphosphate + 2 Adenosyl cobyrinate a,c diamide + [Oxidized NADPH---hemoprotein reductase] (R12184, EC 2.5.1.17). Catalysed by cob(I)alamin adenosyltransferase: cobO (AB1J11_012445).
* Adenosyl cobyrinate hexaamide => Adenosyl cobinamide. ATP + Adenosyl cobyrinate hexaamide + (R)-1-Aminopropan-2-ol <=> ADP + Orthophosphate + Adenosyl cobinamide (R07302, EC 6.3.1.10). Catalysed by cobalamin biosynthesis protein CobC: cobD (AB1J11_012460).
* Adenosyl cobinamide => Adenosyl cobinamide phosphate. Adenosyl cobinamide + ATP <=> Adenosyl cobinamide phosphate + ADP (R05221, EC 2.7.1.156). Catalysed by adenosylcobinamide kinase / adenosylcobinamide-phosphate guanylyltransferase: cobU (AB1J11_006250).
* Adenosyl cobinamide => Adenosyl cobinamide phosphate. Adenosyl cobinamide + GTP <=> Adenosyl cobinamide phosphate + GDP (R06558, EC 2.7.1.156). Catalysed by adenosylcobinamide kinase / adenosylcobinamide-phosphate guanylyltransferase: cobU.
* Adenosyl cobyrinate hexaamide => Adenosyl cobinamide phosphate. Adenosyl cobyrinate hexaamide + D-1-Aminopropan-2-ol O-phosphate + ATP <=> Adenosyl cobinamide phosphate + ADP + Orthophosphate (R06529, EC 6.3.1.10). Catalysed by cobalamin biosynthesis protein CobC: cobD.
* Adenosyl cobinamide phosphate => Adenosine-GDP-cobinamide. Adenosyl cobinamide phosphate + GTP <=> Adenosine-GDP-cobinamide + Diphosphate (R05222, EC 2.7.7.62). Catalysed by adenosylcobinamide kinase / adenosylcobinamide-phosphate guanylyltransferase: cobU.
* Glycine => Iminoglycine. Glycine + Oxygen <=> Iminoglycine + Hydrogen peroxide (R07463, EC 1.4.3.19). Catalysed by glycine oxidase: thiO (AB1J11_011265).
* Glycine => 5-Aminolevulinate. Succinyl-CoA + Glycine <=> 5-Aminolevulinate + CoA + CO2 (R00830, EC 2.3.1.37). Catalysed by 5-aminolevulinate synthase: hemA (AB1J11_011485).
* 7,8-Dihydroneopterin => 6-(Hydroxymethyl)-7,8-dihydropterin. 7,8-Dihydroneopterin <=> Glycolaldehyde + 6-(Hydroxymethyl)-7,8-dihydropterin (R03504, EC 4.1.2.25). Catalysed by 7,8-dihydroneopterin aldolase/epimerase/oxygenase: folB (AB1J11_004860).
* 6-(Hydroxymethyl)-7,8-dihydropterin => Dihydropteroate. 6-(Hydroxymethyl)-7,8-dihydropterin + 4-Aminobenzoate <=> Dihydropteroate + H2O (R03066, EC 2.5.1.15). Catalysed by dihydropteroate synthase: folP (AB1J11_004855).
* 6-Hydroxymethyl-7,8-dihydropterin diphosphate => Dihydropteroate. 6-Hydroxymethyl-7,8-dihydropterin diphosphate + 4-Aminobenzoate <=> Diphosphate + Dihydropteroate (R03067, EC 2.5.1.15). Catalysed by dihydropteroate synthase: folP.
* O-Phospho-4-hydroxy-L-threonine => 2-Amino-3-oxo-4-phosphonooxybutyrate. O-Phospho-4-hydroxy-L-threonine + NAD+ <=> 2-Amino-3-oxo-4-phosphonooxybutyrate + NADH + H+ (R05681, EC 1.1.1.262). Catalysed by 4-hydroxythreonine-4-phosphate dehydrogenase: pdxA (AB1J11_003705).
* 2-Amino-3-oxo-4-phosphonooxybutyrate => 3-Amino-2-oxopropyl phosphate. 2-Amino-3-oxo-4-phosphonooxybutyrate <=> 3-Amino-2-oxopropyl phosphate + CO2 (R07406, EC 1.1.1.262). Catalysed by 4-hydroxythreonine-4-phosphate dehydrogenase: pdxA.
* Pantetheine 4'-phosphate => Dephospho-CoA. ATP + Pantetheine 4'-phosphate <=> Diphosphate + Dephospho-CoA (R03035, EC 2.7.7.3). Catalysed by pantetheine-phosphate adenylyltransferase: coaD (AB1J11_006895).
* L-Glutamine => Carbamoyl phosphate. 2 ATP + L-Glutamine + HCO3- + H2O <=> 2 ADP + Orthophosphate + L-Glutamate + Carbamoyl phosphate (R00575, EC 6.3.5.5). Catalysed by carbamoyl-phosphate synthase large subunit: carB (AB1J11_009200); carbamoyl-phosphate synthase small subunit: carA (AB1J11_009165).
* Orotidine 5'-phosphate => UMP. Orotidine 5'-phosphate <=> UMP + CO2 (R00965, EC 4.1.1.23). Catalysed by orotidine-5'-phosphate decarboxylase: pyrF (AB1J11_014035).
* 7,8-Diaminononanoate => Dethiobiotin. ATP + 7,8-Diaminononanoate + CO2 <=> ADP + Orthophosphate + Dethiobiotin (R03182, EC 6.3.3.3). Catalysed by dethiobiotin synthetase: bioD (AB1J11_023295).
* Dethiobiotin => Biotin. Dethiobiotin + Sulfur donor + 2 S-Adenosyl-L-methionine + 2 e- + 2 H+ <=> Biotin + 2 L-Methionine + 2 5'-Deoxyadenosine (R01078, EC 2.8.1.6). Catalysed by biotin synthase: bioB (AB1J11_023305).
* Iminoaspartate => Quinolinate. Quinolinate + 2 H2O + Orthophosphate <=> Iminoaspartate + Glycerone phosphate (R04292, EC 2.5.1.72). Catalysed by quinolinate synthase: nadA (AB1J11_022835).
* (R)-Pantoate + beta-Alanine => Pantothenate. ATP + (R)-Pantoate + beta-Alanine <=> AMP + Diphosphate + Pantothenate (R02473, EC 6.3.2.1). Catalysed by pantoate--beta-alanine ligase: panC (AB1J11_016110).
* Pantothenate => D-4'-Phosphopantothenate. ATP + Pantothenate <=> ADP + D-4'-Phosphopantothenate (R03018, EC 2.7.1.33). Catalysed by type I pantothenate kinase: coaA (AB1J11_012765).
* GTP => (8S)-3',8-Cyclo-7,8-dihydroguanosine 5'-triphosphate. GTP + S-Adenosyl-L-methionine + Reduced acceptor <=> (8S)-3',8-Cyclo-7,8-dihydroguanosine 5'-triphosphate + 5'-Deoxyadenosine + L-Methionine + Acceptor (R09394, EC 4.1.99.22). Catalysed by GTP 3',8-cyclase: moaA (AB1J11_006955), moaA (AB1J11_019735).
* (8S)-3',8-Cyclo-7,8-dihydroguanosine 5'-triphosphate => Precursor Z. (8S)-3',8-Cyclo-7,8-dihydroguanosine 5'-triphosphate + H2O <=> Precursor Z + Diphosphate (R11372, EC 4.6.1.17). Catalysed by cyclic pyranopterin monophosphate synthase: moaC (AB1J11_006925).
* Molybdopterin => Adenylated molybdopterin. ATP + Molybdopterin <=> Diphosphate + Adenylated molybdopterin (R09726, EC 2.7.7.75). Catalysed by molybdopterin adenylyltransferase: moaB (AB1J11_001320).
* 8-Amino-7-(carboxyamino)nonanoate => Dethiobiotin. 8-Amino-7-(carboxyamino)nonanoate + ATP <=> Dethiobiotin + ADP + Orthophosphate (R12934, EC 6.3.3.3). Catalysed by dethiobiotin synthetase: bioD.
* 5,10-Methylenetetrahydrofolate <=> 5,10-Methenyltetrahydrofolate. 5,10-Methylenetetrahydrofolate + NADP+ <=> 5,10-Methenyltetrahydrofolate + NADPH (R01220, EC 1.5.1.5). Catalysed by methylenetetrahydrofolate dehydrogenase (NADP+) / methenyltetrahydrofolate cyclohydrolase: folD (AB1J11_001135).
* 5,10-Methenyltetrahydrofolate <=> 10-Formyltetrahydrofolate. 5,10-Methenyltetrahydrofolate + H2O <=> 10-Formyltetrahydrofolate + H+ (R01655, EC 3.5.4.9). Catalysed by methylenetetrahydrofolate dehydrogenase (NADP+) / methenyltetrahydrofolate cyclohydrolase: folD.
* gamma-L-Glutamyl-L-cysteine => Glutathione. ATP + gamma-L-Glutamyl-L-cysteine + Glycine <=> ADP + Orthophosphate + Glutathione (R00497, EC 6.3.2.3). Catalysed by glutathione synthase: gshB (AB1J11_014095).
* Phylloquinone => Phylloquinol. Phylloquinone + NADH + H+ <=> Phylloquinol + NAD+ (R03816, EC 1.6.5.2). Catalysed by NAD(P)H dehydrogenase (quinone): wrbA (AB1J11_007105).
* 7,8-Dihydroneopterin 3'-triphosphate => 6-Pyruvoyltetrahydropterin. 7,8-Dihydroneopterin 3'-triphosphate <=> 6-Pyruvoyltetrahydropterin + Triphosphate (R04286, EC 4.2.3.12). Catalysed by 6-pyruvoyltetrahydropterin/6-carboxytetrahydropterin synthase: queD (AB1J11_016830).
* Menaquinone => Menaquinol. Menaquinone + H+ + NADH <=> Menaquinol + NAD+ (R02964, EC 1.6.5.2). Catalysed by NAD(P)H dehydrogenase (quinone): wrbA.
* UDP-glucuronate <=> UDP-D-galacturonate (R01385, EC 5.1.3.6). Catalysed by UDP-glucuronate 4-epimerase: AB1J11_022615.
* Enzyme N6-(dihydrolipoyl)lysine <=> Enzyme N6-(lipoyl)lysine. Enzyme N6-(dihydrolipoyl)lysine + NAD+ <=> Enzyme N6-(lipoyl)lysine + NADH + H+ (R07618, EC 1.8.1.4). Catalysed by dihydrolipoyl dehydrogenase: lpdA (AB1J11_005105), lpdA (AB1J11_011575), lpdA (AB1J11_026445).
* L-Methionine => S-Adenosyl-L-methionine. Orthophosphate + Diphosphate + S-Adenosyl-L-methionine <=> ATP + L-Methionine + H2O (R00177, EC 2.5.1.6). Catalysed by S-adenosylmethionine synthetase: metK (AB1J11_000190).
* Nicotinamide => Nicotinate. Nicotinamide + H2O <=> Nicotinate + Ammonia (R01268, EC 3.5.1.19). Catalysed by nicotinamidase/pyrazinamidase: pncA (AB1J11_008645).
* Nicotinate => Nicotinate D-ribonucleotide. Nicotinate D-ribonucleotide + Diphosphate + ADP + Orthophosphate <=> Nicotinate + 5-Phospho-alpha-D-ribose 1-diphosphate + ATP + H2O + H+ (R01724, EC 6.3.4.21). Catalysed by nicotinate phosphoribosyltransferase: pncB (AB1J11_013620).
* Cob(I)alamin => Cobamide coenzyme. ATP + Cob(I)alamin <=> Triphosphate + Cobamide coenzyme (R01492, EC 2.5.1.17). Catalysed by cob(I)alamin adenosyltransferase: cobO.
* Reduced FMN => Dimethylbenzimidazole. Reduced FMN + Oxygen <=> Dimethylbenzimidazole + D-Erythrose 4-phosphate + H2O (R09083, EC 1.13.11.79). Catalysed by 5,6-dimethylbenzimidazole synthase: bluB (AB1J11_006760).

Other genes on the map
* folK (AB1J11_004865): 2-amino-4-hydroxy-6-hydroxymethyldihydropteridine diphosphokinase [K00950; EC 2.7.6.3]

Modules complete in this genome
* Adenine ribonucleotide biosynthesis, IMP => ADP,ATP (M00049)
